Tryptophan metabolism in Methanococcus voltae (strain ATCC BAA-1334 / A3)
Subsystem of Path2Models BMID000000141173, a genome-scale metabolic model of Methanococcus voltae (strain ATCC BAA-1334 / A3). It holds 1 reaction and 1 gene.
The model assigns no subsystems; reactions are grouped by the KEGG pathway of their KEGG reaction, so a group may be only a fragment of its pathway. Arrows are two-way because the pipeline did not curate directions.

1. Acetyl-CoA:acetyl-CoA C-acetyltransferase (MNXR341_i), EC 2.3.1.16, 2.3.1.9
   CoA + acetoacetyl-CoA(4-) <=> 2 acetyl-CoA(4-)  (intracellular)
   Genes: Mvol_0282
   KEGG R00238